Glutathione metabolism in Kurthia massiliensis JC30
Subsystem of AGORA 1.03 Kurthia massiliensis JC30, a genome-scale metabolic model of Kurthia massiliensis JC30. It holds 3 reactions and 3 genes.

- L-cysteinylglycine + H2O => L-cysteine + Glycine in the cytosol. Alanyl Aminopeptidase (Cys-Gly) (EC 3.4.11.1, 3.4.11.2, 3.4.11.23), encoded by g.23348.CDS.3140 or g.23348.CDS.1467.
- 5-oxoprolinate + ATP + 2 H2O => ADP + L-glutamate(1-) + H+ + phosphate in the cytosol. 5-Oxoproline Amidohydrolase (ATP-Hydrolysing) (Ir), encoded by g.23348.CDS.589.
- L-cysteinylglycine + L-glutamate(1-) => Reduced glutathione + H2O in the cytosol. Gamma-glutamyltransferase, encoded by unknown gene.